Benzoate degradation - Lacticaseibacillus rhamnosus Lc 705
KEGG pathway lrl00362
Organism: Lacticaseibacillus rhamnosus Lc 705 (Prokaryotes > Bacteria > Bacilli > Lacticaseibacillus)
Derived from the reference map by orthology, which does not show that the pathway is active here.
Class: Metabolism > Xenobiotics biodegradation and metabolism

## Reactions
  Catechol => 2-Hydroxymuconate semialdehyde. Catechol + Oxygen <=> 2-Hydroxymuconate semialdehyde (R00816, EC 1.13.11.2). Catalysed by catechol 2,3-dioxygenase: LC705_01186.
  2-Hydroxymuconate <=> gamma-Oxalocrotonate (R03966, EC 5.3.2.6). Catalysed by 4-oxalocrotonate tautomerase: nahJ (LC705_01521).
  2-Carboxy-2,5-dihydro-5-oxofuran-2-acetate <=> 2-Oxo-2,3-dihydrofuran-5-acetate. 2-Carboxy-2,5-dihydro-5-oxofuran-2-acetate <=> 2-Oxo-2,3-dihydrofuran-5-acetate + CO2 (R03470, EC 4.1.1.44). Catalysed by 4-carboxymuconolactone decarboxylase: pcaC (LC705_01249), pcaC (LC705_01361).
  Acetoacetyl-CoA => Acetyl-CoA. 2 Acetyl-CoA <=> CoA + Acetoacetyl-CoA (R00238, EC 2.3.1.9). Catalysed by acetyl-CoA C-acetyltransferase: phbA (LC705_01822).
  Glutaconyl-1-CoA => Crotonoyl-CoA. Glutaconyl-1-CoA <=> Crotonoyl-CoA + CO2 (R03028, EC 1.3.8.6, 7.2.4.5). Catalysed by carboxybiotin decarboxylase: oadB (LC705_01906); glutaconyl-CoA/methylmalonyl-CoA decarboxylase subunit gamma: oadG (LC705_01907).
  3-Sulfocatechol => 2-Hydroxymuconate. 3-Sulfocatechol + Oxygen + H2O <=> 2-Hydroxymuconate + Sulfite (R07795, EC 1.13.11.2). Catalysed by catechol 2,3-dioxygenase: LC705_01186.
